One subsystem of AGORA2 Streptococcus mutans 5DC8, a genome-scale metabolic model of Streptococcus mutans 5DC8, version 2.01: 11 reactions and 11 genes.

1. acyl-carrier protein synthase, EC 2.7.8.7
   apoprotein + CoA -> acyl carrier protein + H+ + adenosine 3,5-bismonophosphate(4-)  (cytosol)
   Genes: D816_RS01560

2. Pantothenate Kinase, EC 2.7.1.33
   ATP + (R)-Pantothenate -> D-4-Phosphopantothenate + ADP + H+  (cytosol)
   Genes: D816_RS04735 or D816_RS04735

3. Phosphopantothenate-Cysteine Ligase, EC 6.3.2.-, 6.3.2.5
   D-4-Phosphopantothenate + ATP + L-cysteine -> N-((R)-4-Phosphopantothenoyl)-L-cysteine + AMP + H+ + Diphosphate  (cytosol)
   Genes: D816_RS04970

4. Phosphopantothenoylcysteine Decarboxylase, EC 4.1.1.36
   N-((R)-4-Phosphopantothenoyl)-L-cysteine + H+ -> CO2 + Pantetheine 4-phosphate  (cytosol)
   Genes: D816_RS04970 and (D816_RS04965 or coaC)

5. Phosphopantetheine Adenylyltransferase (Ec 2.7.7.3)
   ATP + H+ + Pantetheine 4-phosphate -> Dephospho-CoA + Diphosphate  (cytosol)
   Genes: D816_RS07410

6. Dephospho Coenzyme A Kinase, EC 2.7.1.24
   ATP + Dephospho-CoA -> ADP + CoA + H+  (cytosol)
   Genes: D816_RS02605 or WP_002310474.1

7. ATP:Pantothenate 4-Phosphotransferase, EC 2.7.1.33
   ATP + pantetheine <-> ADP + H+ + Pantetheine 4-phosphate  (cytosol)
   Genes: D816_RS04735

8. (R)-4-Phosphopantothenate:L-Cysteine Ligase Ec:6.3.2.5
   D-4-Phosphopantothenate + CTP + L-cysteine -> N-((R)-4-Phosphopantothenoyl)-L-cysteine + CMP + H+ + Diphosphate  (cytosol)
   Genes: D816_RS04970

9. 2 dehydropantoate formaldehyde lyase 3 methyl 2 oxobutanoate forming
   2-Dehydropantoate <-> 3-methyl-2-oxobutanoate + formaldehyde  (cytosol)
   Genes: D816_RS09410

10. 3-methyl-2-oxobutanoate hydroxymethyltransferase, EC 2.1.2.11
   3-methyl-2-oxobutanoate + H2O + 5,10-Methylenetetrahydrofolate -> 2-Dehydropantoate + 5,6,7,8-Tetrahydrofolate  (cytosol)
   Genes: D816_RS09410

11. 2 dehydropantoate 2 reductase, EC 1.1.1.169
   2-Dehydropantoate + H+ + NADPH <-> NADP+ + (R)-Pantoate  (cytosol)
   Genes: D816_RS08670 or ilvC

Genes: D816_RS09410, D816_RS01560, D816_RS02605, WP_002310474.1, D816_RS08670, ilvC, D816_RS04735, D816_RS04970, D816_RS04965, coaC, D816_RS07410

Subsystem: CoA synthesis